Gut microbiome atlas model msp_0645: Lysine biosynthesis
Organism: [Clostridium] sp. CAG:452 (metagenomic species pangenome msp_0645)
11 reactions.
The model file names no subsystems; reactions are grouped by the subsystem or pathway that their identifiers have in BiGG, VMH, KEGG or MetaCyc, so a group may be only a fragment of its pathway.

- H2O + N-acetyl-LL-2,6-diaminopimelate -> Acetate + LL-2,6-Diaminopimelate in the cytosol. N6-Acetyl-LL-2,6-diaminoheptanedioate amidohydrolase (EC 3.5.1.47), no gene assigned.
- H2O + N-Succinyl-L-2,6-diaminopimelate <-> Succinate + LL-2,6-Diaminopimelate in the cytosol. N-Succinyl-LL-2,6-diaminoheptanedioate amidohydrolase (EC 3.5.1.18), no gene assigned.
- LL-2,6-Diaminopimelate <-> meso-2,6-Diaminopimelate in the cytosol. LL-2,6-Diaminoheptanedioate 2-epimerase (EC 5.1.1.7), no gene assigned.
- H2O + NADP + meso-2,6-Diaminopimelate <-> NADPH + NH3 + H+ + L-2-Amino-6-oxopimelate in the cytosol. meso-2,6-diaminoheptanedioate:NADP+ oxidoreductase (deaminating) (EC 1.4.1.16), no gene assigned.
- ATP + meso-2,6-Diaminopimelate + UDP-N-acetylmuramoyl-L-alanyl-D-glutamate -> ADP + Phosphate + H+ + UDP-N-acetylmuramoyl-L-alanyl-D-gamma-glutamyl-meso-2-6-diaminopimelate in the cytosol. UDP-N-acetylmuramoyl-L-alanyl-D-glutamate:meso-2,6- (EC 6.3.2.13), no gene assigned.
- ATP + Ala-Ala + UDP-N-acetylmuramoyl-L-alanyl-D-gamma-glutamyl-meso-2-6-diaminopimelate -> ADP + Phosphate + H+ + UDP-N-acetylmuramoyl-L-alanyl-D-glutamyl-6-carboxy-L-lysyl-D-alanyl- D-alanine in the cytosol. UDP-N-acetylmuramoyl-L-alanyl-D-glutamyl-meso-2,6- (EC 6.3.2.10, 6.3.2.15), no gene assigned.
- 2-Oxoglutarate + LL-2,6-Diaminopimelate -> H2O + L-Glutamate + H+ + tetrahydrodipicolinate in the cytosol. LL-2,6-diaminoheptanedioate:2-oxoglutarate aminotransferase (EC 2.6.1.83), no gene assigned.
- 2-Oxoglutarate + N-acetyl-LL-2,6-diaminopimelate <-> L-Glutamate + L-2-Acetamido-6-oxopimelate in the cytosol. Acetyl-L,L-diaminopimelate aminotransferase (EC 2.6.1.-), no gene assigned.
- H2O + Acetyl-CoA + tetrahydrodipicolinate <-> CoA + L-2-Acetamido-6-oxopimelate in the cytosol. Acetyl-CoA:L-2,3,4,5-tetrahydrodipicolinate N2-acetyltransferase (EC 2.3.1.89), no gene assigned.
- NAD + tetrahydrodipicolinate <-> NADH + H+ + Dihydrodipicolinate in the cytosol. 2,3,4,5-Tetrahydrodipicolinate:NAD+ oxidoreductase (EC 1.3.1.26), no gene assigned.
- NADP + tetrahydrodipicolinate <-> NADPH + H+ + Dihydrodipicolinate in the cytosol. 2,3,4,5-Tetrahydrodipicolinate:NADP+ oxidoreductase (EC 1.3.1.26), no gene assigned.